One subsystem of KG12 (YunliEricHsieh/IMIC), a genome-scale metabolic model of an organism or community that the file does not name: 14 reactions and 9 genes.
The model file names no subsystems; reactions are grouped by the subsystem or pathway that their identifiers have in BiGG, VMH, KEGG or MetaCyc, so a group may be only a fragment of its pathway.

1. ATP:shikimate 3-phosphotransferase, EC 2.7.1.71
   ATP + Shikimate => ADP + H+ + 3-phosphoshikimate  (cytosol)
   Genes: gene-HLV32_RS01535

2. Phosphoenolpyruvate:3-phosphoshikimate 5-O-(1-carboxyvinyl)-transferase, EC 2.5.1.19
   Phosphoenolpyruvate + 3-phosphoshikimate <=> Phosphate + 5-O--1-Carboxyvinyl-3-phosphoshikimate  (cytosol)
   Genes: gene-HLV32_RS01540

3. 5-O-(1-Carboxyvinyl)-3-phosphoshikimate phosphate-lyase (chorismate-forming), EC 4.2.3.5
   5-O--1-Carboxyvinyl-3-phosphoshikimate => Phosphate + Chorismate  (cytosol)
   Genes: gene-HLV32_RS01550

4. Chorismate pyruvatemutase, EC 5.4.99.5
   Chorismate => Prephenate  (cytosol)
   Genes: gene-HLV32_RS01530

5. Prephenate:NAD+ oxidoreductase(decarboxylating), EC 1.3.1.12
   NAD + Prephenate => NADH + CO2 + p-hydroxyphenylpyruvate  (cytosol)
   Genes: gene-HLV32_RS01545 or gene-HLV32_RS01540

6. Prephenate:NADP+ oxidoreductase(decarboxylating), EC 1.3.1.13
   NADP + Prephenate => NADPH + CO2 + p-hydroxyphenylpyruvate  (cytosol)
   Genes: gene-HLV32_RS01545

7. prephenate hydro-lyase (decarboxylating; phenylpyruvate-forming), EC 4.2.1.91, 4.2.1.51
   H+ + Prephenate => H2O + CO2 + Phenylpyruvate  (cytosol)
   Genes: gene-HLV32_RS01530

8. Shikimate:NADP+ 3-oxidoreductase, EC 1.1.1.282, 1.1.1.25
   NADP + Shikimate <=> NADPH + H+ + 3-Dehydroshikimate  (cytosol)
   Genes: gene-HLV32_RS01565

9. shikimate:NAD+ 3-oxidoreductase, EC 1.1.1.-, 1.1.1.282
   NAD + Shikimate <=> NADH + H+ + 3-Dehydroshikimate  (cytosol)
   Genes: gene-HLV32_RS01565

10. L-quinate:NAD+ 3-oxidoreductase, EC 1.1.1.24, 1.1.1.282
   NAD + Quinate <=> NADH + H+ + 5-Dehydroquinate  (cytosol)
   Genes: gene-HLV32_RS01565

11. 3-Dehydroquinate hydro-lyase, EC 4.2.1.10
   5-Dehydroquinate => H2O + 3-Dehydroshikimate  (cytosol)
   Genes: gene-HLV32_RS09040

12. L-quinate:NADP+ 3-oxidoreductase, EC 1.1.1.282
   NADP + Quinate <=> NADPH + H+ + 5-Dehydroquinate  (cytosol)
   Genes: gene-HLV32_RS01565

13. Phosphoenolpyruvate:D-erythrose-4-phosphate C-(1-carboxyvinyl)transferase (phosphate hydrolysing, 2-carboxy-2-oxoethyl-forming), EC 2.5.1.54, 4.1.2.15
   H2O + Phosphoenolpyruvate + D-Erythrose4-phosphate => Phosphate + DAHP  (cytosol)
   Genes: gene-HLV32_RS01560

14. 2-Dehydro-3-deoxy-D-arabino-heptonate 7-phosphate phosphate-lyase (cyclyzing), EC 4.2.3.4
   DAHP => Phosphate + 5-Dehydroquinate  (cytosol)
   Genes: gene-HLV32_RS01555

Genes: gene-HLV32_RS01535, gene-HLV32_RS01545, gene-HLV32_RS01540, gene-HLV32_RS01555, gene-HLV32_RS01530, gene-HLV32_RS01565, gene-HLV32_RS01550, gene-HLV32_RS09040, gene-HLV32_RS01560

Subsystem: Phenylalanine, tyrosine and tryptophan biosynthesis